allOutput (diCenzo-GC/S_meliloti_pSymA_swapping): Inositol phosphate metabolism
Organism: an organism or community that the file does not name
6 reactions and 7 genes.
The model file names no subsystems; reactions are grouped by the subsystem or pathway that their identifiers have in BiGG, VMH, KEGG or MetaCyc, so a group may be only a fragment of its pathway.

reaction | equation | compartment | EC | gene rule | PMID
myo-Inositol 4-phosphate phosphahydrolase | H2O + Inositol 4-phosphate → H+ + Phosphate + L-Inositol | cytosol | 3.1.3.25 | smc03994 or smb20362 or smb20159 or smb20150 | -
2,4,6/3,5-Pentahydroxycyclohexanone hydro-lyase | 2-Inosose → H2O + DKDI | cytosol | 4.2.1.44 | smc00433 | -
rxn12147 | H2O + DKDI → H+ + 5-Deoxy glucuronic acid | cytosol | 3.7.1.-, 3.7.1.22 | smc01166 | -
rxn12146 | 5-Deoxy glucuronic acid ⇌ DKH | cytosol | 5.3.1.- | smc00432 | -
myo-Inositol 1-phosphate phosphahydrolase | H2O + Inositol 1-phosphate → H+ + Phosphate + L-Inositol | cytosol | 3.1.3.25 | smc03994 or smb20362 or smb20159 or smb20150 | -
5-Dehydro-2-deoxy-D-glyconate-6-phosphate | DKHP ⇌ Glycerone-phosphate + 3-Oxopropanoate | cytosol | 4.1.2.29 | unknown gene | -